1316411.3 (emmamglass/PATHGENN): Methane metabolism
Organism: Streptococcus sp. HSISS2
5 reactions and 5 genes.
The model file names no subsystems; reactions are grouped by the subsystem or pathway that their identifiers have in BiGG, VMH, KEGG or MetaCyc, so a group may be only a fragment of its pathway.
Gene identifiers with a prefix, such as ssr:SALIVB_2030, appear to be sequence matches in KEGG and can belong to other species.

1. Fructose-Bisphosphate Aldolase, Putative (rxn31335_c), EC 4.1.2.13
   Glyceraldehyde3-phosphate + Glycerone-phosphate <-> D-fructose-1,6-bisphosphate  (cytosol)
   Genes: ssr:SALIVB_2030

2. Phosphofructokinase (rxn34257_c), EC 2.7.1.11
   ATP + D-fructose-6-phosphate <-> ADP + H+ + D-fructose-1,6-bisphosphate  (cytosol)
   Genes: ssr:SALIVB_1192

3. 5,10-methylenetetrahydromethanopterin:glycine hydroxymethyltransferase (rxn15964_c), EC 2.1.2.-, 2.1.2.1
   H4MPT + L-Serine <-> 5,10-Methylenetetrahydromethanopterin + H2O + Glycine  (cytosol)
   Genes: stf:Ssal_00920

4. S-FORMYLGLUTATHIONE-HYDROLASE-RXN (rxn38706_c), EC 3.1.2.12
   S-Formylglutathione + H2O <-> GSH + Formate + H+  (cytosol)
   Genes: pgi:PG_0425

5. (2S)-Lactyl-2-Diphospho-5'-Guanosine:7,8-Didemethyl-8-Hydroxy-5-Deazariboflavin Lactylphosphotransferase (rxn16235_c), EC 2.7.8.28
   7,8-didemethyl-8-hydroxy-5-deazariboflavin + lactyl-(2)-diphospho-(5')-guanosine -> 10-[(2S,3S,4R)-5-{[(1S)-1-carboxylatoethyl phosphonato]oxy}-2,3,4-trihydroxypentyl]-8-hydroxy- 2,4-dioxo-2H,3H,4H,10H-pyrimido[4,5-b]quinolin-3-ide + H+ + GMP  (cytosol)
   Genes: gah:GAH_01892